One subsystem of 360115.5 (emmamglass/PATHGENN), a genome-scale metabolic model of Coxiella burnetii RSA 331: 11 reactions and 12 genes.
The model file names no subsystems; reactions are grouped by the subsystem or pathway that their identifiers have in BiGG, VMH, KEGG or MetaCyc, so a group may be only a fragment of its pathway.
The model names genes by KEGG entries, such as arg:QT11_C0001G0506. These are probably homologs, not this organism's own genes.

1. rxn07474, EC 2.6.1.87, 2.6.1.92
   UDP-L-Ara4O + L-Glutamate ⇌ UDP-L-Ara4N + 2-Oxoglutarate  (cytosol)
   Genes: arg:QT11_C0001G0506 or aab:A4R43_33350

2. chitobiose N-acetylglucosaminohydrolase, EC 3.2.1.52
   Chitobiose + H2O ⇌ 2 N-Acetyl-beta-D-glucosamine  (cytosol)
   Genes: cbu:CBU_1077 or gdj:Gdia_1396

3. Udp-4-Deoxy-4-Formamido-L-Arabinose:Undecaprenyl-Phosphate 4-Deoxy-4-Formamido-L-Arabinosyltransferase, EC 2.4.2.-, 2.7.8.30
   UDP-L-Ara4FN + H+ + Undecaprenylphosphate ⇌ Undecaprenyl phosphate alpha-L-Ara4FN + UDP  (cytosol)
   Genes: gpi:GPICK_12615

4. Phosphoglucosamine Mutase, EC 5.4.2.10
   D-Glucosamine phosphate ⇌ D-Glucosamine1-phosphate  (cytosol)
   Genes: cbu:CBU_1350

5. Glucosamine-1-Phosphate N-Acetyltransferase, EC 2.3.1.157
   Acetyl-CoA + D-Glucosamine1-phosphate → CoA + H+ + N-Acetyl-D-glucosamine1-phosphate  (cytosol)
   Genes: cbu:CBU_1947

6. Udp-N-Acetylglucosamine Diphosphorylase, EC 2.7.7.23
   N-Acetyl-D-glucosamine1-phosphate + UTP ⇌ PPi + UDP-N-acetylglucosamine  (cytosol)
   Genes: cbu:CBU_1947

7. UDP-N-acetyl-D-glucosamine 2-epimerase, EC 5.1.3.14
   UDP-N-acetylglucosamine ⇌ UDP-N-acetyl-D-mannosamine  (cytosol)
   Genes: cbu:CBU_0842

8. Phosphoenolpyruvate:Udp-N-Acetyl-D-Glucosamine 1-Carboxyvinyl-Transferase, EC 2.5.1.7
   UDP-N-acetylglucosamine + Phosphoenolpyruvate → UDP-N-acetylglucosamine enolpyruvate + Phosphate  (cytosol)
   Genes: mpli:E1742_16830 or cbu:CBU_0751

9. UDP-N-acetylmuramate:NADP+ oxidoreductase, EC 1.1.1.158, 1.3.1.98
   NADP + UDP-MurNAc ⇌ NADPH + H+ + UDP-N-acetylglucosamine enolpyruvate  (cytosol)
   Genes: cbu:CBU_0137

10. UDP-N-acetylmuramate:NADP+ oxidoreductase, EC 1.1.1.158, 1.3.1.98
   UDP-MurNAc + NAD ⇌ NADH + H+ + UDP-N-acetylglucosamine enolpyruvate  (cytosol)
   Genes: cbu:CBU_0137

11. rxn04703, EC 1.1.1.-
   UDP-N-acetyl-D-galactosamine + H2O + 2 NAD ⇌ UDP-N-acetyl-D-galactosaminuronic acid + 2 NADH + 3 H+  (cytosol)
   Genes: cbs:COXBURSA331_A1105

Genes: cbu:CBU_1947, cbu:CBU_0842, arg:QT11_C0001G0506, aab:A4R43_33350, cbu:CBU_1077, gdj:Gdia_1396, gpi:GPICK_12615, mpli:E1742_16830, cbu:CBU_0751, cbu:CBU_1350, cbu:CBU_0137, cbs:COXBURSA331_A1105

Subsystem: Amino sugar and nucleotide sugar metabolism